One subsystem of E. coli iJR904 (bioasp/meneco-pp), a genome-scale metabolic model of an organism or community that the file does not name: 11 reactions.
The model file names no subsystems; reactions are grouped by the subsystem or pathway that their identifiers have in BiGG, VMH, KEGG or MetaCyc, so a group may be only a fragment of its pathway.

reaction | equation | compartment | EC | gene rule | PMID
Acetolactate synthase | H+ + 2 Pyruvate → CO2 + (S)-2-Acetolactate | cytosol | 2.2.1.6 | - | -
Ketol-acid reductoisomerase (2,3-dihydroxy-3-methylbutanoate) | (R)-2,3-Dihydroxy-3-methylbutanoate + NADP+ ⇌ H+ + NADPH + (S)-2-Acetolactate | cytosol | 1.1.1.383, 1.1.1.86 | - | -
Dihydroxy-acid dehydratase (2,3-dihydroxy-3-methylbutanoate) | (R)-2,3-Dihydroxy-3-methylbutanoate → H2O + 3-Methyl-2-oxobutanoate | cytosol | 4.2.1.9 | - | -
2-isopropylmalate synthase | 3-Methyl-2-oxobutanoate + Acetyl-CoA + H2O → H+ + 3-Carboxy-3-hydroxy-4-methylpentanoate + CoA | cytosol | 2.3.3.13 | - | -
2-isopropylmalate hydratase | 2-Isopropylmaleate + H2O ⇌ 3-Carboxy-3-hydroxy-4-methylpentanoate | cytosol | 4.2.1.33 | - | -
Valine transaminase | 2-Oxoglutarate + val-L ⇌ glu-L + 3-Methyl-2-oxobutanoate | cytosol | 2.6.1.42, 2.6.1.6 | - | -
Leucine transaminase (irreversible) | 4-Methyl-2-oxopentanoate + glu-L → leu-L + 2-Oxoglutarate | cytosol | 2.6.1.42, 2.6.1.6, 2.6.1.67 | - | -
3-isopropylmalate dehydrogenase | 3-Carboxy-2-hydroxy-4-methylpentanoate + NAD+ → H+ + 3-Carboxy-4-methyl-2-oxopentanoate + NADH | cytosol | 1.1.1.85 | - | -
L-threonine deaminase | thr-L → Ammonium + 2-Oxobutanoate | cytosol | 4.3.1.19 | - | -
2-aceto-2-hydroxybutanoate synthase | 2-Oxobutanoate + H+ + Pyruvate → CO2 + (S)-2-Aceto-2-hydroxybutanoate | cytosol | 2.2.1.6 | - | -
Ketol-acid reductoisomerase (2-Acetolactate) | (S)-2-Aceto-2-hydroxybutanoate + H+ + NADPH ⇌ NADP+ + (R)-2,3-Dihydroxy-3-methylpentanoate | cytosol | 1.1.1.86 | - | -

Subsystem: Valine, leucine, and isoleucine metabolism